One subsystem of Lactobacillus rhamnosus strain 769_LRHA (Tjmoutinho/Lactobacillus), a genome-scale metabolic model of Lacticaseibacillus rhamnosus: 15 reactions and 15 genes.
The model file names no subsystems; reactions are grouped by the subsystem or pathway that their identifiers have in BiGG, VMH, KEGG or MetaCyc, so a group may be only a fragment of its pathway.

- 2-Oxoglutarate + L-histidinol-phosphate <=> L-Glutamate + imidazole acetol-phosphate in the cytosol. 5-Amino-2-oxopentanoate:2-oxoglutarate aminotransferase (EC 2.6.1.9), encoded by 47715__SBML_DOToSBML_DOT__peg_._1208 or 47715__SBML_DOToSBML_DOT__peg_._561.
- H2O + N-Formyl-L-glutamate <=> L-Glutamate + Formate in the cytosol. N-Formyl-L-glutamate amidohydrolase (EC 3.5.1.68), encoded by 47715__SBML_DOToSBML_DOT__peg_._418.
- L-Glutamate + Formamide => H2O + N-Formimino-L-glutamate in the cytosol. N-Formimino-L-glutamate formiminohydrolase (EC 3.5.3.8), encoded by 47715__SBML_DOToSBML_DOT__peg_._1531.
- L-Glutamate + 5-Formiminotetrahydrofolate <=> Tetrahydrofolate + N-Formimino-L-glutamate in the cytosol. 5-Formiminotetrahydrofolate:L-glutamate N-formiminotransferase (EC 2.1.2.5), encoded by 47715__SBML_DOToSBML_DOT__peg_._1737.
- H2O + N-Formyl-L-aspartate <=> L-Aspartate + Formate in the cytosol. N-Formyl-L-aspartate amidohydrolase (EC 3.5.1.15, 3.5.1.8), encoded by 47715__SBML_DOToSBML_DOT__peg_._1982.
- ATP + PRPP => PPi + H+ + Phosphoribosyl-ATP in the cytosol. 1-(5-phospho-D-ribosyl)-ATP:diphosphate phospho-alpha-D-ribosyl-transferase (EC 2.4.2.17), encoded by 47715__SBML_DOToSBML_DOT__peg_._562.
- H2O + Phosphoribosyl-ATP => PPi + 2 H+ + Phosphoribosyl-AMP in the cytosol. Phosphoribosyl-ATP pyrophosphohydrolase (EC 3.6.1.31), encoded by (47715__SBML_DOToSBML_DOT__peg_._1206 or 47715__SBML_DOToSBML_DOT__peg_._1207) and 47715__SBML_DOToSBML_DOT__peg_._1206.
- H2O + Phosphoribosyl-AMP <=> phosphoribosylformiminoaicar-phosphate in the cytosol. 1-(5-phospho-D-ribosyl)-AMP 1,6-hydrolase (EC 3.5.4.19), encoded by (47715__SBML_DOToSBML_DOT__peg_._1206 or 47715__SBML_DOToSBML_DOT__peg_._1207) and 47715__SBML_DOToSBML_DOT__peg_._1206.
- H+ + phosphoribosylformiminoaicar-phosphate <=> phosphoribulosylformimino-AICAR-phosphate in the cytosol. N-(5'-Phospho-D-ribosylformimino)-5-amino-1- (5''-phospho-D-ribosyl)-4-imidazolecarboxamide ketol-isomerase (EC 5.3.1.16), encoded by 47715__SBML_DOToSBML_DOT__peg_._1204.
- L-Glutamine + phosphoribulosylformimino-AICAR-phosphate => L-Glutamate + 2 H+ + D-erythro-imidazol-glycerol-phosphate + AICAR in the cytosol. Imidazole-glycerol-3-phosphate synthase (EC 2.4.2.-, 4.1.3.-, 4.3.2.10), encoded by 47715__SBML_DOToSBML_DOT__peg_._1205.
- D-erythro-imidazol-glycerol-phosphate => H2O + imidazole acetol-phosphate in the cytosol. D-erythro-1-(Imidazol-4-yl)glycerol 3-phosphate hydro-lyase (EC 4.2.1.19), encoded by 47715__SBML_DOToSBML_DOT__peg_._1202.
- H2O + L-histidinol-phosphate => Phosphate + L-Histidinol in the cytosol. L-Histidinol-phosphate phosphohydrolase (EC 3.1.3.15), encoded by 47715__SBML_DOToSBML_DOT__peg_._967.
- NAD + L-Histidinol <=> NADH + H+ + L-Histidinal in the cytosol. L-Histidinol:NAD+ oxidoreductase (EC 1.1.1.23), encoded by 47715__SBML_DOToSBML_DOT__peg_._564 or 47715__SBML_DOToSBML_DOT__peg_._564.
- H2O + NAD + L-Histidinal => NADH + 2 H+ + L-Histidine in the cytosol. L-Histidinal:NAD+ oxidoreductase (EC 1.1.1.23), encoded by 47715__SBML_DOToSBML_DOT__peg_._564 or 47715__SBML_DOToSBML_DOT__peg_._564.
- H2O + Anserine <=> beta-Alanine + 1-Methylhistidine in the cytosol. beta-Alanyl-N(pai)-methyl-L-histidine hydrolase (EC 3.4.13.20, 3.4.13.5), encoded by 47715__SBML_DOToSBML_DOT__peg_._1412.

Subsystem: Histidine metabolism